2702.464 (emmamglass/bacterialvaginosis_interactions): Galactose metabolism
Organism: Gardnerella vaginalis
4 reactions and 7 genes.
The model file names no subsystems; reactions are grouped by the subsystem or pathway that their identifiers have in BiGG, VMH, KEGG or MetaCyc, so a group may be only a fragment of its pathway.
The model names genes by KEGG entries, such as bbf:BBB_0459. These are probably homologs, not this organism's own genes.

1. Lactose galactohydrolase (rxn35560_c), EC 3.2.1.108
   beta-Lactose + H2O <-> beta D-Galactose + ALPHA-D-GLUCOSE  (cytosol)
   Genes: bbf:BBB_0459 or bbp:BBPR_0482

2. Sucrose Alpha-Glucohydrolase (rxn33488_c), EC 3.2.1.10, 3.2.1.20, 3.2.1.26
   Sucrose + H2O <-> D-Fructose + ALPHA-D-GLUCOSE  (cytosol)
   Genes: gwc:GWCH70_0704 or gva:HMPREF0424_1332

3. 4-epimerase (rxn38829_c), EC 5.1.3.2
   UDP-glucose <-> UDP-galactose  (cytosol)
   Genes: gva:HMPREF0424_1119

4. UDP-D-galactopyranose furanomutase (rxn00358_c), EC 5.4.99.9
   UDP-galactose <-> UDP-D-galacto-1,4-furanose  (cytosol)
   Genes: gva:HMPREF0424_1179 or lacy:A4V08_23345

Genes: gva:HMPREF0424_1179, lacy:A4V08_23345, bbf:BBB_0459, bbp:BBPR_0482, gwc:GWCH70_0704, gva:HMPREF0424_1332, gva:HMPREF0424_1119